A KEGG organism pathway
Organism: Thermosipho sp. 1063 (Prokaryotes > Bacteria > Thermotogota > Thermosipho)
Derived from the reference map by orthology, which does not show that the pathway is active here.

[Reactions]
  (Indol-3-yl)acetamide => Indole-3-acetate. (Indol-3-yl)acetamide + H2O <=> Indole-3-acetate + Ammonia (R03096, EC 3.5.1.4). Catalysed by amidase: BG95_00645.
  2-Oxoadipate => Glutaryl-CoA. 2-Oxoadipate + CoA + NAD+ <=> Glutaryl-CoA + CO2 + NADH + H+ (R01933, EC 1.2.1.-). Catalysed by dihydrolipoyl dehydrogenase: BG95_04310.
  Acetoacetyl-CoA => Acetyl-CoA. 2 Acetyl-CoA <=> CoA + Acetoacetyl-CoA (R00238, EC 2.3.1.9). Catalysed by acetyl-CoA C-acetyltransferase: BG95_06495.

The pathway described above: Tryptophan metabolism - Thermosipho sp. 1063
KEGG pathway thp00380
Class: Metabolism > Amino acid metabolism
